Path2Models BMID000000141246: N-Glycan biosynthesis
Organism: Plasmodium falciparum (isolate HB3)
3 reactions and 6 genes.
The model assigns no subsystems; reactions are grouped by the KEGG pathway of their KEGG reaction, so a group may be only a fragment of its pathway. Arrows are two-way because the pipeline did not curate directions.

reaction | equation | compartment | EC | gene rule | PMID
UDP-N-acetyl-D-glucosamine:N-acetyl-D-glucosaminyl diphosphodolichol N-acetyl-D-glucosaminyltransferase | H(+) + UDP + N,N'-Diacetylchitobiosyldiphosphodolichol ⇌ UDP-N-acetyl-alpha-D-glucosamine(2-) + N-Acetyl-D-glucosaminyldiphosphodolichol | intracellular | 2.4.1.141 | PFHG_04882 or PFHG_02642 | -
R05976_c | Dolichyl diphosphate + MNXM9288 ⇌ Protein asparagine + MNXM9308 | intracellular | 2.4.99.18 | PFHG_04037 or PFHG_02185 or PFHG_03677 | -
GDPmannose:dolichyl-phosphate O-beta-D-mannosyltransferase | H(+) + GDP-alpha-D-mannose + Dolichyl phosphate ⇌ Dolichyl phosphate D-mannose + GDP(2-) | intracellular | 2.4.1.83 | PFHG_02262 | -